Cardiolipin Biosynthesis CL(20:5(5Z,8Z,11Z,14Z,17Z)/18:4(6Z,9Z,12Z,15Z)/18:1(9Z)/20:5(5Z,8Z,11Z,14Z,17Z)) (SMP0244512)

Organism: Homo sapiens
Category: Metabolite Pathway / Metabolic

Summary:
Cardiolipin (CL) is an important component of the inner mitochondrial membrane where it constitutes about 20% of the total lipid composition. It is essential for the optimal function of numerous enzymes that are involved in mitochondrial energy metabolism (Wikipedia). Cardiolipin biosynthesis occurs mainly in the mitochondria, but there also exists an alternative synthesis route for CDP-diacylglycerol that takes place in the endoplasmic reticulum. This second route may supplement this pathway. All membrane-localized enzymes are coloured dark green in the image. First, dihydroxyacetone phosphate (or glycerone phosphate) from glycolysis is used by the cytosolic enzyme glycerol-3-phosphate dehydrogenase [NAD(+)] to synthesize sn-glycerol 3-phosphate. Second, the mitochondrial outer membrane enzyme glycerol-3-phosphate acyltransferase esterifies an acyl-group to the sn-1 position of sn-glycerol 3-phosphate to form 1-acyl-sn-glycerol 3-phosphate (lysophosphatidic acid or LPA). Third, the enzyme 1-acyl-sn-glycerol-3-phosphate acyltransferase converts LPA into phosphatidic acid (PA or 1,2-diacyl-sn-glycerol 3-phosphate) by esterifying an acyl-group to the sn-2 position of the glycerol backbone. PA is then transferred to the inner mitochondrial membrane to continue cardiolipin synthesis. Fourth, magnesium-dependent phosphatidate cytidylyltransferase catalyzes the conversion of PA into CDP-diacylglycerol. Fifth, CDP-diacylglycerol--glycerol-3-phosphate 3-phosphatidyltransferase synthesizes phosphatidylglycerophosphate (PGP). Sixth, phosphatidylglycerophosphatase and protein-tyrosine phosphatase dephosphorylates PGP to form phosphatidylglycerol (PG). Last, cardiolipin synthase catalyzes the synthesis of cardiolipin by transferring a phosphatidyl group from a second CDP-diacylglycerol to PG. It requires a divalent metal cation cofactor.

Proteins:
Glycerol-3-phosphate dehydrogenase [NAD(+)], cytoplasmic (GPD1, P21695); 1-Acyl-sn-glycerol-3-phosphate acyltransferase epsilon (AGPAT5, Q9NUQ2); Phosphatidate cytidylyltransferase 2 (CDS2, O95674); CDP-diacylglycerol--glycerol-3-phosphate 3-phosphatidyltransferase, mitochondrial (PGS1, Q32NB8); Phosphatidylglycerophosphatase and protein-tyrosine phosphatase 1 (PTPMT1, Q8WUK0); Cardiolipin synthase (CRLS1, Q9UJA2); Glycerol-3-phosphate acyltransferase

Genes in the diagram:
GPAM

Metabolites:
CDP-DG(18:1(9Z)/20:5(5Z,8Z,11Z,14Z,17Z)); Coenzyme A; Cytidine monophosphate; Cytidine triphosphate; Dihydroxyacetone phosphate; Eicosapentaenoyl-CoA; Glycerol 3-phosphate; Hydrogen Ion; LysoPA(20:5(5Z,8Z,11Z,14Z,17Z)/0:0); NAD; NADH; PA(20:5(5Z,8Z,11Z,14Z,17Z)/18:4(6Z,9Z,12Z,15Z)); PG(16:0/16:0); Phosphate; Pyrophosphate; Stearidonoyl-CoA; Water

Reactions among these elements:
1. Dihydroxyacetone phosphate + NADH => Glycerol 3-phosphate + NAD; enzyme: Glycerol-3-phosphate dehydrogenase [NAD(+)], cytoplasmic (GPD1)
2. Eicosapentaenoyl-CoA + Glycerol 3-phosphate => Coenzyme A + LysoPA(20:5(5Z,8Z,11Z,14Z,17Z)/0:0); enzyme: Glycerol-3-phosphate acyltransferase (GPAM)

References:
PMID 16678169, PMID 21173190, PMID 22409430, PMID 16460752, PMID 24549054, PMID 7772607, PMID 14702039, PMID 17974005